Organism: Saccharomyces cerevisiae
Category: Metabolite Pathway / Metabolic

Description
The biosynthesis of cardiolipin (CL) begins in the endoplasmic reticulum. Glycerone phosphate interacts with an NADPH resulting in the release of NADP and glycerol 3-phosphate. Glycerol 3-phosphate reacts with glycerol-3-phosphate O-acyltransferase resulting in the release of 1-acyl-sn-glycerol 3-phosphate (lysophosphatidic acid or LysoPA). The resulting compound reacts with an acyl-CoA via lysophosphatidate acyltransferase, resulting in the release of a phosphatidic acid (PA or 1,2-diacyl-sn-glycerol 3-phosphate). Phosphatidic acid is transported to the mitochondrial outer membrane. Once in, it gets transported into the mitochondrial inner membrane. The phosphatidic acid reacts with cytidine triphosphate through a phosphatidate cytidyltransferase resulting in the release of a CDP-diacylglycerol (CDP-DG). The resulting compound reacts with a glycerol 3-phosphate through a CDP-diacylglycerol-glycerol-3-phosphate 3-phosphatidyltransferase resulting in the release of cytidine monophosphate and phosphatidylglycerophosphate (PGP). PGP reacts with phosphatidylglycerophosphatase GEP4 resulting in the release of phosphatidylglycerol (PG). PG reacts with a CDP-DG through a cardiolipin synthase resulting in the release of CL and cytidine monophosphate. Cardiolipin remodelling begins with the removal of an acyl chain to form 1-monolysocardiolipin (1-MLCL) via the lipase Cld1p. This is followed by the enzyme Taz1p transferring an acyl chain from a phospholipid (e.g. phosphatidylcholine) to reform cardiolipin.

Reactions and transport
1. Hydrogen Ion + Glycerone phosphate + NADPH => NADP + Glycerol 3-phosphate
2. (2E)-Hexadecenoyl-CoA + Glycerol 3-phosphate => Coenzyme A + 1-palmitoylglycerol 3-phosphate; catalyst: Glycerol-3-phosphate O-acyltransferase (GPT2, SCT1)
3. Palmityl-CoA + 1-palmitoylglycerol 3-phosphate => Coenzyme A + PA(14:1(9Z)/15:1(9Z)); catalyst: oleoyl-CoA: lysophosphatidate acyltransferase (LOA1, ALE1, TGL4, SLC1, TGL5)
4. Transport: PA(14:1(9Z)/15:1(9Z)) [Mitochondrial Outer Membrane] => PA(14:1(9Z)/15:1(9Z)) [Inner Membrane]; transporter: Ups1/Mdm35p heterodimer (UPS1, MDM35)
5. Transport: PA(14:1(9Z)/15:1(9Z)) [Endoplasmic Reticulum] => PA(14:1(9Z)/15:1(9Z)) [Mitochondrial Outer Membrane]; transporter: ERMES COMPLEX (MMM1, MDM12, MDM10, MDM34)
6. Cytidine triphosphate + PA(14:1(9Z)/15:1(9Z)) + Hydrogen Ion => Pyrophosphate + CDP-DG(14:1(9Z)/15:1(9Z)); catalyst: Phosphatidate cytidylyltransferase (CDS1, TAM41); EC 2.7.7.41
7. Glycerol 3-phosphate + CDP-DG(14:1(9Z)/15:1(9Z)) => Cytidine monophosphate + PGP(16:0/16:0) + Hydrogen Ion; catalyst: CDP-diacylglycerol--glycerol-3-phosphate 3-phosphatidyltransferase (PGS1); EC 2.7.8.5
8. Water + PGP(16:0/16:0) => PG(16:0/16:0) + Phosphate; catalyst: Phosphatidylglycerophosphatase GEP4, mitochondrial (GEP4); EC 3.1.3.27
9. PG(16:0/16:0) + CDP-DG(16:1(11Z)/25:1(9Z)) => Cytidine monophosphate + Hydrogen Ion + CL(14:1(9Z)/15:1(9Z)/16:1(11Z)/25:1(9Z)); catalyst: Cardiolipin synthase (CMP-forming) (CRD1); EC 2.7.8.41
10. CL(14:1(9Z)/15:1(9Z)/16:1(11Z)/25:1(9Z)) => CL(14:1(9Z)/15:1(9Z)/16:1(11Z)/25:1(9Z)) (the change is not specified)
11. CL(14:1(9Z)/15:1(9Z)/16:1(11Z)/25:1(9Z)) => 1-MLCL(0:0/16:0/16:0/16:0); catalyst: lipase Cldp1 (CENPK1137D_3078)
12. 1-MLCL(0:0/16:0/16:0/16:0) => 2-MLCL(16:0/16:0/16:0/0:0)
13. 2-MLCL(16:0/16:0/16:0/0:0) => 2-MLCL(16:0/16:0/16:0/0:0) (the change is not specified)
14. 2-MLCL(16:0/16:0/16:0/0:0) => CL(14:1(9Z)/15:1(9Z)/16:1(11Z)/25:1(9Z)); catalyst: transacylase Taz1p (CENPK1137D_1833)

Proteins
Glycerol-3-phosphate O-acyltransferase 2 (GPT2, P36148); Glycerol-3-phosphate O-acyltransferase 1 (SCT1, P32784); acyl-CoA:lyso-phospholipid acyltransferase (ALE1, Q08548); Probable 1-acyl-sn-glycerol-3-phosphate acyltransferase (SLC1, P33333); Lipase 4 (TGL4, P36165); Lysophosphatidic acid:oleoyl-CoA acyltransferase 1 (LOA1, Q06508); Lipase 5 (TGL5, Q12043); CDP-diacylglycerol--glycerol-3-phosphate 3-phosphatidyltransferase (PGS1, P25578); Phosphatidate cytidylyltransferase, mitochondrial (TAM41, P53230); Phosphatidylglycerophosphatase GEP4, mitochondrial (GEP4, P38812); Protein UPS1, mitochondrial (UPS1, Q05776); Mitochondrial distribution and morphology protein 34 (MDM34, P53083); Phosphatidate cytidylyltransferase (CDS1, P38221); Mitochondrial distribution and morphology protein 35 (MDM35, O60200); Maintenance of mitochondrial morphology protein 1 (MMM1, P41800); Mitochondrial distribution and morphology protein 10 (MDM10, P18409); Mitochondrial distribution and morphology protein 12 (MDM12, Q92328); Cardiolipin synthase (CMP-forming) (CRD1, Q07560); lipase Cldp1 (CENPK1137D_3078, N1P9W4); transacylase Taz1p (CENPK1137D_1833, N1NWI7)

Metabolites
(2E)-Hexadecenoyl-CoA; 1-MLCL(0:0/16:0/16:0/16:0); 1-palmitoylglycerol 3-phosphate; 2-MLCL(16:0/16:0/16:0/0:0); CDP-DG(14:1(9Z)/15:1(9Z)); CDP-DG(16:1(11Z)/25:1(9Z)); CL(14:1(9Z)/15:1(9Z)/16:1(11Z)/25:1(9Z)); Coenzyme A; Cytidine monophosphate; Cytidine triphosphate; Glycerol 3-phosphate; Glycerone phosphate; Hydrogen Ion; NADP; NADPH; PA(14:1(9Z)/15:1(9Z)); PG(16:0/16:0); PGP(16:0/16:0); Palmityl-CoA; Phosphate; Pyrophosphate; Water

References
PMID 8196651, PMID 7961476, PMID 15210723, PMID 7476212, PMID 8789261, PMID 9169874, PMID 11544256, PMID 8196765, PMID 24374639, PMID 7608137, PMID 1332308, PMID 8972579, PMID 8203164

Pathway: Cardiolipin Biosynthesis CL(14:1(9Z)/15:1(9Z)/16:1(11Z)/25:1(9Z)) (SMP0010096, PW010954)